One subsystem of AGORA 1.03 Bacteroides sp. D1, a genome-scale metabolic model of Bacteroides sp. D1: 17 reactions and 11 genes.

reaction | equation | compartment | EC | gene rule | PMID
8-amino-7-oxononanoate synthase | L-alanine + H+ + Pimeloyl-CoA <=> 8-Amino-7-oxononanoate + CO2 + CoA | cytosol | 2.3.1.47 | 556258.5.peg.2363 or 556258.5.peg.4103 | -
adenosylmethionine-8-amino-7-oxononanoate transaminase | 8-Amino-7-oxononanoate + S-Adenosyl-L-methionine <=> S-Adenosyl-4-methylthio-2-oxobutanoate + 7,8-Diaminononanoate | cytosol | 2.6.1.62 | 556258.5.peg.2364 | -
dethiobiotin synthase | ATP + CO2 + 7,8-Diaminononanoate => ADP + Dethiobiotin + 3 H+ + phosphate | cytosol | 6.3.3.3 | 556258.5.peg.2360 | -
Biotin synthase | S-Adenosyl-L-methionine + Dethiobiotin + Sulfur => Biotin + 5-Deoxyadenosine + H+ + L-methionine | cytosol | 2.8.1.6 | 556258.5.peg.2364 | -
8-amino-7-oxononanoate synthase (pimeloyl-ACP) | L-alanine + H+ + Pimeloyl-ACP <=> 8-Amino-7-oxononanoate + acyl carrier protein + CO2 | cytosol | 2.3.1.47 | 556258.5.peg.2363 or 556258.5.peg.4103 | -
biotin-[acetyl-CoA-carboxylase] ligase, irreversible | Biotinyl-5-AMP + Diphosphate => ATP + Biotin + H+ | cytosol | - | 556258.5.peg.2678 | -
biotin-carboxyl-carrier-protein:carbon-dioxide ligase (ADP-forming) | Holocarboxylase (biotin covalent bound to Lys residue of apoC) + ATP + Bicarbonate => ADP + Carboxybiotin-carboxyl-carrier protein + H+ + phosphate | cytosol | - | (556258.5.peg.2352 and 556258.5.peg.2353 and 556258.5.peg.2678) or (556258.5.peg.2678 and 556258.5.peg.3390 and 556258.5.peg.3391) | -
Malonyl-CoA methyltransferase BioC | S-Adenosyl-L-methionine + Malonyl-CoA => S-Adenosyl-L-homocysteine + Malonyl-CoA methyl ester | cytosol | - | - | -
Malonyl-CoA condensation catalyzed by FabH | H+ + Malonyl-[acyl-carrier protein] + Malonyl-CoA methyl ester => 3-ketoglutaryl-ACP methyl ester + CO2 + CoA | cytosol | - | 556258.5.peg.2361 | -
3-ketoacyl-ACP-reductase (FabG) | 3-ketoglutaryl-ACP methyl ester + H+ + NADPH => 3-hydroxyglutaryl-ACP methyl ester + NADP+ | cytosol | - | 556258.5.peg.2361 | -
3-hydroxyacyl-ACP-dehydratase (FabZ) | 3-hydroxyglutaryl-ACP methyl ester => Enoylglutaryl-ACP methyl ester + H2O | cytosol | - | 556258.5.peg.2361 | -
Enoyl-ACP-reductase (FabI) | Enoylglutaryl-ACP methyl ester + H+ + NADPH => Glutaryl-ACP methyl ester + NADP+ | cytosol | - | 556258.5.peg.2361 | -
Glutaryl-ACP condensation catalyzed by FabB or FabF | Glutaryl-ACP methyl ester + H+ + Malonyl-[acyl-carrier protein] => 3-ketopimeloyl-ACP methyl ester + acyl carrier protein + CO2 | cytosol | - | 556258.5.peg.2361 | -
3-ketoacyl-ACP-reductase (FabG) | 3-ketopimeloyl-ACP methyl ester + H+ + NADPH => 3-hydroxypimeloyl-ACP methyl ester + NADP+ | cytosol | - | 556258.5.peg.2361 | -
3-hydroxyacyl-ACP-dehydratase (FabZ) | 3-hydroxypimeloyl-ACP methyl ester => Enoylpimeloyl-ACP methyl ester + H2O | cytosol | - | 556258.5.peg.2361 | -
Enoyl-ACP-reductase (FabI) | Enoylpimeloyl-ACP methyl ester + H+ + NADPH => NADP+ + Pimeloyl-ACP methyl ester | cytosol | - | 556258.5.peg.2361 | -
Cleavage of ester from pimeloyl-ACP methyl ester (BioH) | H2O + Pimeloyl-ACP methyl ester => H+ + methanol + Pimeloyl-ACP | cytosol | - | 556258.5.peg.2362 | -

Genes: 556258.5.peg.2361, 556258.5.peg.2364, 556258.5.peg.2363, 556258.5.peg.4103, 556258.5.peg.2678, 556258.5.peg.2352, 556258.5.peg.2353, 556258.5.peg.3390, 556258.5.peg.3391, 556258.5.peg.2360, 556258.5.peg.2362

Subsystem: Biotin metabolism